100886.0 (lanl/friendlyNets): genome-scale metabolic model of Catenibacterium mitsuokai
File 100886.0.xml in the GitHub repository lanl/friendlyNets.

The model has 937 reactions, 908 metabolites and 610 genes. Metabolites by compartment: cytosol 825, extracellular space 83.
The model file names no subsystems; reactions are grouped by the subsystem or pathway that their identifiers have in BiGG, VMH, KEGG or MetaCyc, so a group may be only a fragment of its pathway.

Subsystems (reactions, genes):
- Reactions with no subsystem: 244, 193
- Transport: 92, 107
- Exchange and demand reactions: 86, 0
- Pyrimidine metabolism: 52, 30
- Purine metabolism: 50, 35
- Fatty acid biosynthesis: 23, 9
- Arginine and proline metabolism: 21, 19
- Glycine, serine and threonine metabolism: 19, 17
- Cysteine and methionine metabolism: 17, 15
- Phenylalanine, tyrosine and tryptophan biosynthesis: 16, 10
- Galactose metabolism: 16, 26
- Glycolysis / Gluconeogenesis: 15, 34
- Porphyrin and chlorophyll metabolism: 14, 1
- Lysine biosynthesis: 13, 10
- Nicotinate and nicotinamide metabolism: 13, 12
- Alanine, aspartate and glutamate metabolism: 13, 20
- Amino sugar and nucleotide sugar metabolism: 12, 14
- Pantothenate and CoA biosynthesis: 11, 7
- Histidine metabolism: 11, 11
- Terpenoid backbone biosynthesis: 11, 7
- Ubiquinone and other terpenoid-quinone biosynthesis: 11, 5
- One carbon pool by folate: 10, 8
- Valine, leucine and isoleucine biosynthesis: 10, 8
- Pentose phosphate pathway: 10, 10
- Starch and sucrose metabolism: 8, 8
- Peptidoglycan biosynthesis: 6, 4
- Thiamine metabolism: 6, 5
- Vitamin B6 metabolism: 6, 4
- Pyruvate metabolism: 6, 8
- Fructose and mannose metabolism: 5, 8
- molybdenum cofactor biosynthesis: 5, 5
- Citrate cycle (TCA cycle): 5, 4
- biotin biosynthesis I: 5, 3
- Valine, leucine and isoleucine degradation: 4, 2
- Glycerophospholipid metabolism: 4, 2
- Glyoxylate and dicarboxylate metabolism: 4, 4
- Biotin metabolism: 4, 1
- Methane metabolism: 3, 5
- Glycerolipid metabolism: 3, 3
- Phenylalanine metabolism: 3, 7
- Carbon fixation in photosynthetic organisms: 3, 2
- Propanoate metabolism: 3, 5
- D-Glutamine and D-glutamate metabolism: 3, 3
- Sulfur metabolism: 3, 1
- superpathway of chorismate metabolism: 3, 0
- ubiquinol-8 biosynthesis (eukaryotic): 3, 0
- glycine biosynthesis II: 3, 0
- Benzoate degradation: 2, 3
- Inositol phosphate metabolism: 2, 1
- Riboflavin metabolism: 2, 1
- Glutathione metabolism: 2, 4
- ATP biosynthesis: 2, 6
- D-Alanine metabolism: 2, 2
- Folate biosynthesis: 2, 2
- Nitrogen metabolism: 2, 0
- L-methionine biosynthesis I: 2, 0
- 2-aminoethylphosphonate degradation III: 2, 0
- S-adenosyl-L-methionine cycle I: 1, 1
- superpathway of (Kdo)2-lipid A biosynthesis: 1, 1
- (aminomethyl)phosphonate degradation: 1, 2
- Taurine and hypotaurine metabolism: 1, 2
- Fatty Acid Degradation: 1, 1
- L-lysine biosynthesis I: 1, 1
- glycerol degradation I: 1, 1
- Streptomycin biosynthesis: 1, 1
- rubber biosynthesis: 1, 1
- glycerol degradation V: 1, 2
- Pentose and glucuronate interconversions: 1, 1
- ophiobolin F biosynthesis: 1, 1
- enterobacterial common antigen biosynthesis: 1, 1
- Fatty acid elongation: 1, 1
- Selenocompound metabolism: 1, 1
- beta-Alanine metabolism: 1, 1
- Lipopolysaccharide biosynthesis: 1, 2
- 9-decynoate biosynthesis: 1, 2
- sedoheptulose bisphosphate bypass: 1, 4
- methylerythritol phosphate pathway I: 1, 1
- glycogen degradation I: 1, 2
- Lysine degradation: 1, 0
- Tryptophan metabolism: 1, 0
- L-lysine degradation VII: 1, 0
- poly(ribitol phosphate) wall teichoic acid biosynthesis I (B. subtilis): 1, 0
- trehalose biosynthesis I: 1, 0
- pyridoxal 5'-phosphate biosynthesis II: 1, 0
- Tyrosine metabolism: 1, 0
- L-cysteine degradation II: 1, 0

Biomass reaction biomass: 0.00719528 Siroheme + 0.00719528 Calomide + 0.00719528 Mn2+ + 0.0251172 Phosphatidylglycerol dioctadecanoyl + 0.00309563 Stearoyllipoteichoic acid (n=24), linked, glucose substituted + 0.00719528 Heme + 0.0251172 Stearoylcardiolipin (B. subtilis) + 0.00309563 tcam + 0.00719528 K+ + 0.00309563 Stearoyllipoteichoic acid (n=24), linked, D-alanine substituted + 0.00719528 Co2+ + 0.00719528 2-Demethylmenaquinone 8 + 0.0116907 dGTP + 0.00719528 S-Adenosyl-L-methionine + 0.409331 Glycine + 0.176189 L-Phenylalanine + RNA transcription + Protein biosynthesis + 0.161028 L-Proline + 0.00719528 Tetrahydrofolate + 0.00719528 FAD + 0.0544956 L-Tryptophan + 0.0151845 TTP + 0.0424026 GTP + 0.00309563 glycerol teichoic acid (n=45), linked, unsubstituted + 0.11104 L-Tyrosine + 0.186842 L-Threonine + 0.00309563 Stearoyllipoteichoic acid (n=24), linked, unsubstituted + 0.267561 L-Alanine + 0.00719528 Sulfate + 0.0261242 CTP + 0.261005 L-Glutamine + 0.0251172 phosphatidylethanolamine dioctadecanoyl + 41.2914 ATP + 0.00719528 NADP + 0.056954 L-Cysteine + 0.00719528 Fe2+ + 0.00719528 BIOT + 0.193398 L-Arginine + 0.00719528 Putrescine + 0.34746 L-Leucine + 0.00719528 UDP-N-acetylglucosamine + 0.00719528 CoA + 0.00719528 ACP + 0.00719528 Spermidine + 0.00309563 Stearoyllipoteichoic acid (n=24), linked, N-acetyl-D-glucosamine + 0.148326 L-Aspartate + 0.00719528 TPP + 0.00309563 glycerol teichoic acid (n=45), linked, D-ala substituted + 0.00719528 Mg + 0.00309563 Bactoprenyl diphosphate + 0.00719528 NAD + DNA replication + 0.261005 L-Glutamate + 0.00309563 Peptidoglycan polymer (n subunits) + 0.0151845 dATP + 0.00719528 FMN + 0.00719528 Ca2+ + 0.216753 L-Serine + 0.00719528 GSH + 0.00719528 Zn2+ + 0.00719528 Menaquinone 8 + 0.307716 L-Valine + 0.148326 L-Asparagine + 41.257 H+ + 0.0819482 L-Histidine + 0.113498 L-Methionine + 0.00719528 Cl- + 0.0116907 dCTP + 0.00719528 Riboflavin + 0.270429 L-Isoleucine + 0.0282247 UTP + 0.00719528 5-Methyltetrahydrofolate + 0.00719528 fe3 + 0.323695 L-Lysine + 0.00719528 10-Formyltetrahydrofolate + 0.00309563 glycerol teichoic acid (n=45), linked, glucose substituted + 0.00719528 Ubiquinone-8 + 0.00719528 Cu2+ + 0.00719528 Pyridoxal phosphate => 0.00719528 Cobinamide + 0.00719528 Dimethylbenzimidazole + Biomass + 41.2498 Phosphate + 0.00719528 apo-ACP + 41.257 ADP + 0.0123825 Peptidoglycan polymer (n-1 subunits) + 45.354 H2O + 0.184897 PPi